A KEGG organism pathway
Organism: Alteromonas sp. BL110 (Prokaryotes > Bacteria > other Gammaproteobacteria > Alteromonas)
The steps and any description are KEGG's general ones. This genome's genes are matched to them by orthology.
Only part of this genome's gene assignments is listed here.

Reaction sequence 1 (genes listed for only part of it)
Step 1: Palmitoyl-CoA => trans-Hexadec-2-enoyl-CoA. Reaction R01279.
Step 2: trans-Hexadec-2-enoyl-CoA <=> (S)-3-Hydroxyhexadecanoyl-CoA. (S)-3-Hydroxyhexadecanoyl-CoA <=> trans-Hexadec-2-enoyl-CoA + H2O (R04738, EC 4.2.1.17). Catalysed by 3-hydroxyacyl-CoA dehydrogenase / enoyl-CoA hydratase / 3-hydroxybutyryl-CoA epimerase: fadJ (D1814_01870); 3-hydroxyacyl-CoA dehydrogenase / enoyl-CoA hydratase / 3-hydroxybutyryl-CoA epimerase / enoyl-CoA isomerase: fadB (D1814_04915).
Step 3: (S)-3-Hydroxyhexadecanoyl-CoA <=> 3-Oxopalmitoyl-CoA. (S)-3-Hydroxyhexadecanoyl-CoA + NAD+ <=> 3-Oxopalmitoyl-CoA + NADH + H+ (R04737, EC 1.1.1.35). Catalysed by 3-hydroxyacyl-CoA dehydrogenase / enoyl-CoA hydratase / 3-hydroxybutyryl-CoA epimerase: fadJ; 3-hydroxyacyl-CoA dehydrogenase / enoyl-CoA hydratase / 3-hydroxybutyryl-CoA epimerase / enoyl-CoA isomerase: fadB.
Step 4: 3-Oxopalmitoyl-CoA <=> Tetradecanoyl-CoA + Acetyl-CoA. Tetradecanoyl-CoA + Acetyl-CoA <=> CoA + 3-Oxopalmitoyl-CoA (R03991, EC 2.3.1.16). Catalysed by acetyl-CoA acyltransferase: fadI (D1814_01875), D1814_18945.
Step 5: Tetradecanoyl-CoA => trans-Tetradec-2-enoyl-CoA. Reaction R03990.
Step 6: trans-Tetradec-2-enoyl-CoA <=> (S)-3-Hydroxytetradecanoyl-CoA. (S)-3-Hydroxytetradecanoyl-CoA <=> trans-Tetradec-2-enoyl-CoA + H2O (R04740, EC 4.2.1.17). Catalysed by 3-hydroxyacyl-CoA dehydrogenase / enoyl-CoA hydratase / 3-hydroxybutyryl-CoA epimerase: fadJ; 3-hydroxyacyl-CoA dehydrogenase / enoyl-CoA hydratase / 3-hydroxybutyryl-CoA epimerase / enoyl-CoA isomerase: fadB.
Step 7: (S)-3-Hydroxytetradecanoyl-CoA <=> 3-Oxotetradecanoyl-CoA. (S)-3-Hydroxytetradecanoyl-CoA + NAD+ <=> 3-Oxotetradecanoyl-CoA + NADH (R04739, EC 1.1.1.35). Catalysed by 3-hydroxyacyl-CoA dehydrogenase / enoyl-CoA hydratase / 3-hydroxybutyryl-CoA epimerase: fadJ; 3-hydroxyacyl-CoA dehydrogenase / enoyl-CoA hydratase / 3-hydroxybutyryl-CoA epimerase / enoyl-CoA isomerase: fadB.
Step 8: 3-Oxotetradecanoyl-CoA <=> Lauroyl-CoA + Acetyl-CoA. Lauroyl-CoA + Acetyl-CoA <=> CoA + 3-Oxotetradecanoyl-CoA (R03858, EC 2.3.1.16). Catalysed by acetyl-CoA acyltransferase: fadI, D1814_18945.
Step 9: Lauroyl-CoA => 2-trans-Dodecenoyl-CoA. Reaction R03857.
Step 10: 2-trans-Dodecenoyl-CoA <=> (S)-3-Hydroxydodecanoyl-CoA. (S)-3-Hydroxydodecanoyl-CoA <=> 2-trans-Dodecenoyl-CoA + H2O (R04170, EC 4.2.1.17). Catalysed by 3-hydroxyacyl-CoA dehydrogenase / enoyl-CoA hydratase / 3-hydroxybutyryl-CoA epimerase: fadJ; 3-hydroxyacyl-CoA dehydrogenase / enoyl-CoA hydratase / 3-hydroxybutyryl-CoA epimerase / enoyl-CoA isomerase: fadB.
Step 11: (S)-3-Hydroxydodecanoyl-CoA <=> 3-Oxododecanoyl-CoA. (S)-3-Hydroxydodecanoyl-CoA + NAD+ <=> 3-Oxododecanoyl-CoA + NADH + H+ (R04741, EC 1.1.1.35). Catalysed by 3-hydroxyacyl-CoA dehydrogenase / enoyl-CoA hydratase / 3-hydroxybutyryl-CoA epimerase: fadJ; 3-hydroxyacyl-CoA dehydrogenase / enoyl-CoA hydratase / 3-hydroxybutyryl-CoA epimerase / enoyl-CoA isomerase: fadB.
Step 12: 3-Oxododecanoyl-CoA <=> Decanoyl-CoA + Acetyl-CoA. Decanoyl-CoA + Acetyl-CoA <=> CoA + 3-Oxododecanoyl-CoA (R04742, EC 2.3.1.16). Catalysed by acetyl-CoA acyltransferase: fadI, D1814_18945.
Step 13: Decanoyl-CoA => trans-Dec-2-enoyl-CoA. Reaction R04754.
Step 14: trans-Dec-2-enoyl-CoA <=> (S)-Hydroxydecanoyl-CoA. (S)-Hydroxydecanoyl-CoA <=> trans-Dec-2-enoyl-CoA + H2O (R04744, EC 4.2.1.17). Catalysed by 3-hydroxyacyl-CoA dehydrogenase / enoyl-CoA hydratase / 3-hydroxybutyryl-CoA epimerase: fadJ; 3-hydroxyacyl-CoA dehydrogenase / enoyl-CoA hydratase / 3-hydroxybutyryl-CoA epimerase / enoyl-CoA isomerase: fadB.
Step 15: (S)-Hydroxydecanoyl-CoA <=> 3-Oxodecanoyl-CoA. Reaction R04743.
Step 16: 3-Oxodecanoyl-CoA <=> Octanoyl-CoA + Acetyl-CoA. Octanoyl-CoA + Acetyl-CoA <=> CoA + 3-Oxodecanoyl-CoA (R03778, EC 2.3.1.16). Catalysed by acetyl-CoA acyltransferase: fadI, D1814_18945.
Step 17: Octanoyl-CoA => trans-Oct-2-enoyl-CoA. Reaction R03777.
Step 18: trans-Oct-2-enoyl-CoA <=> (S)-3-Hydroxyoctanoyl-CoA. (S)-3-Hydroxyoctanoyl-CoA <=> trans-Oct-2-enoyl-CoA + H2O (R04746, EC 4.2.1.17). Catalysed by 3-hydroxyacyl-CoA dehydrogenase / enoyl-CoA hydratase / 3-hydroxybutyryl-CoA epimerase: fadJ; 3-hydroxyacyl-CoA dehydrogenase / enoyl-CoA hydratase / 3-hydroxybutyryl-CoA epimerase / enoyl-CoA isomerase: fadB.
Step 19: (S)-3-Hydroxyoctanoyl-CoA <=> 3-Oxooctanoyl-CoA. (S)-3-Hydroxyoctanoyl-CoA + NAD+ <=> 3-Oxooctanoyl-CoA + NADH + H+ (R04745, EC 1.1.1.35). Catalysed by 3-hydroxyacyl-CoA dehydrogenase / enoyl-CoA hydratase / 3-hydroxybutyryl-CoA epimerase: fadJ; 3-hydroxyacyl-CoA dehydrogenase / enoyl-CoA hydratase / 3-hydroxybutyryl-CoA epimerase / enoyl-CoA isomerase: fadB.
Step 20: 3-Oxooctanoyl-CoA <=> Hexanoyl-CoA + Acetyl-CoA. Hexanoyl-CoA + Acetyl-CoA <=> CoA + 3-Oxooctanoyl-CoA (R04747, EC 2.3.1.16). Catalysed by acetyl-CoA acyltransferase: fadI, D1814_18945.
Step 21: Hexanoyl-CoA => trans-Hex-2-enoyl-CoA. Reaction R04751.
Step 22: trans-Hex-2-enoyl-CoA <=> (S)-Hydroxyhexanoyl-CoA. (S)-Hydroxyhexanoyl-CoA <=> trans-Hex-2-enoyl-CoA + H2O (R04749, EC 4.2.1.17). Catalysed by 3-hydroxyacyl-CoA dehydrogenase / enoyl-CoA hydratase / 3-hydroxybutyryl-CoA epimerase: fadJ; 3-hydroxyacyl-CoA dehydrogenase / enoyl-CoA hydratase / 3-hydroxybutyryl-CoA epimerase / enoyl-CoA isomerase: fadB.
Step 23: (S)-Hydroxyhexanoyl-CoA <=> 3-Oxohexanoyl-CoA. (S)-Hydroxyhexanoyl-CoA + NAD+ <=> 3-Oxohexanoyl-CoA + NADH + H+ (R04748, EC 1.1.1.35). Catalysed by 3-hydroxyacyl-CoA dehydrogenase / enoyl-CoA hydratase / 3-hydroxybutyryl-CoA epimerase: fadJ; 3-hydroxyacyl-CoA dehydrogenase / enoyl-CoA hydratase / 3-hydroxybutyryl-CoA epimerase / enoyl-CoA isomerase: fadB.
Step 24: 3-Oxohexanoyl-CoA <=> Butanoyl-CoA + Acetyl-CoA. Acetyl-CoA + Butanoyl-CoA <=> CoA + 3-Oxohexanoyl-CoA (R01177, EC 2.3.1.16). Catalysed by acetyl-CoA acyltransferase: fadI, D1814_18945.
Step 25: Butanoyl-CoA => Crotonoyl-CoA. Reaction R01175.
Step 26: Crotonoyl-CoA <=> (S)-3-Hydroxybutanoyl-CoA. (S)-3-Hydroxybutanoyl-CoA <=> Crotonoyl-CoA + H2O (R03026, EC 4.2.1.17). Catalysed by 3-hydroxyacyl-CoA dehydrogenase / enoyl-CoA hydratase / 3-hydroxybutyryl-CoA epimerase: fadJ; 3-hydroxyacyl-CoA dehydrogenase / enoyl-CoA hydratase / 3-hydroxybutyryl-CoA epimerase / enoyl-CoA isomerase: fadB.
Step 27: (S)-3-Hydroxybutanoyl-CoA <=> Acetoacetyl-CoA. (S)-3-Hydroxybutanoyl-CoA + NAD+ <=> Acetoacetyl-CoA + NADH + H+ (R01975, EC 1.1.1.35). Catalysed by 3-hydroxyacyl-CoA dehydrogenase / enoyl-CoA hydratase / 3-hydroxybutyryl-CoA epimerase: fadJ; 3-hydroxyacyl-CoA dehydrogenase / enoyl-CoA hydratase / 3-hydroxybutyryl-CoA epimerase / enoyl-CoA isomerase: fadB.
Step 28: Acetoacetyl-CoA <=> Acetyl-CoA. 2 Acetyl-CoA <=> CoA + Acetoacetyl-CoA (R00238, EC 2.3.1.16). Catalysed by acetyl-CoA acyltransferase: fadI, D1814_18945.

Further reactions
* (S)-3-Hydroxybutanoyl-CoA <=> (R)-3-Hydroxybutanoyl-CoA (R03276, EC 5.1.2.3). Catalysed by 3-hydroxyacyl-CoA dehydrogenase / enoyl-CoA hydratase / 3-hydroxybutyryl-CoA epimerase: fadJ; 3-hydroxyacyl-CoA dehydrogenase / enoyl-CoA hydratase / 3-hydroxybutyryl-CoA epimerase / enoyl-CoA isomerase: fadB.
* cis,cis-3,6-Dodecadienoyl-CoA <=> trans,cis-Lauro-2,6-dienoyl-CoA (R04756, EC 5.3.3.8). Catalysed by 3-hydroxyacyl-CoA dehydrogenase / enoyl-CoA hydratase / 3-hydroxybutyryl-CoA epimerase / enoyl-CoA isomerase: fadB.

Name of this pathway: Fatty acid degradation - Alteromonas sp. BL110
KEGG pathway alta00071
Class: Metabolism > Lipid metabolism

Modules complete in this genome
* beta-Oxidation (M00087)
